Cardiolipin Biosynthesis CL(16:1(9Z)/22:5(4Z,7Z,10Z,13Z,16Z)/18:4(6Z,9Z,12Z,15Z)/20:4(5Z,8Z,11Z,14Z)) (SMP0211428)

Organism: Homo sapiens
Category: Metabolic

Reactions among these elements:
1. Dihydroxyacetone phosphate + NADH => Glycerol 3-phosphate + NAD; catalyst: Glycerol-3-phosphate dehydrogenase [NAD(+)], cytoplasmic (GPD1)
2. LysoPA(16:1(9Z)/0:0) + Osbondoyl-CoA => PA(16:1(9Z)/22:5(4Z,7Z,10Z,13Z,16Z)) + Coenzyme A; catalyst: 1-Acyl-sn-glycerol-3-phosphate acyltransferase epsilon (AGPAT5)
3. Cytidine triphosphate + PA(16:1(9Z)/22:5(4Z,7Z,10Z,13Z,16Z)) => Pyrophosphate + CDP-DG(16:1(9Z)/22:5(4Z,7Z,10Z,13Z,16Z)); catalyst: Phosphatidate cytidylyltransferase 2 (CDS2)
4. CDP-DG(16:1(9Z)/22:5(4Z,7Z,10Z,13Z,16Z)) + Glycerol 3-phosphate => PGP(16:1(9Z)/22:5(4Z,7Z,10Z,13Z,16Z)) + Cytidine monophosphate; catalyst: CDP-diacylglycerol--glycerol-3-phosphate 3-phosphatidyltransferase, mitochondrial (PGS1)

Proteins:
Glycerol-3-phosphate dehydrogenase [NAD(+)], cytoplasmic (GPD1, P21695); 1-Acyl-sn-glycerol-3-phosphate acyltransferase epsilon (AGPAT5, Q9NUQ2); Phosphatidate cytidylyltransferase 2 (CDS2, O95674); CDP-diacylglycerol--glycerol-3-phosphate 3-phosphatidyltransferase, mitochondrial (PGS1, Q32NB8); Phosphatidylglycerophosphatase and protein-tyrosine phosphatase 1 (PTPMT1, Q8WUK0); Cardiolipin synthase (CRLS1, Q9UJA2); Glycerol-3-phosphate acyltransferase

Genes in the diagram:
GPAM

Metabolites:
CDP-DG(16:1(9Z)/22:5(4Z,7Z,10Z,13Z,16Z)); Coenzyme A; Cytidine monophosphate; Cytidine triphosphate; Dihydroxyacetone phosphate; Glycerol 3-phosphate; Hydrogen Ion; LysoPA(16:1(9Z)/0:0); NAD; NADH; Osbondoyl-CoA; PA(16:1(9Z)/22:5(4Z,7Z,10Z,13Z,16Z)); PG(16:0/16:0); PGP(16:1(9Z)/22:5(4Z,7Z,10Z,13Z,16Z)); Phosphate; Pyrophosphate; Water

Description:
Cardiolipin (CL) is an important component of the inner mitochondrial membrane where it constitutes about 20% of the total lipid composition. It is essential for the optimal function of numerous enzymes that are involved in mitochondrial energy metabolism (Wikipedia). Cardiolipin biosynthesis occurs mainly in the mitochondria, but there also exists an alternative synthesis route for CDP-diacylglycerol that takes place in the endoplasmic reticulum. This second route may supplement this pathway. All membrane-localized enzymes are coloured dark green in the image. First, dihydroxyacetone phosphate (or glycerone phosphate) from glycolysis is used by the cytosolic enzyme glycerol-3-phosphate dehydrogenase [NAD(+)] to synthesize sn-glycerol 3-phosphate. Second, the mitochondrial outer membrane enzyme glycerol-3-phosphate acyltransferase esterifies an acyl-group to the sn-1 position of sn-glycerol 3-phosphate to form 1-acyl-sn-glycerol 3-phosphate (lysophosphatidic acid or LPA). Third, the enzyme 1-acyl-sn-glycerol-3-phosphate acyltransferase converts LPA into phosphatidic acid (PA or 1,2-diacyl-sn-glycerol 3-phosphate) by esterifying an acyl-group to the sn-2 position of the glycerol backbone. PA is then transferred to the inner mitochondrial membrane to continue cardiolipin synthesis. Fourth, magnesium-dependent phosphatidate cytidylyltransferase catalyzes the conversion of PA into CDP-diacylglycerol. Fifth, CDP-diacylglycerol--glycerol-3-phosphate 3-phosphatidyltransferase synthesizes phosphatidylglycerophosphate (PGP). Sixth, phosphatidylglycerophosphatase and protein-tyrosine phosphatase dephosphorylates PGP to form phosphatidylglycerol (PG). Last, cardiolipin synthase catalyzes the synthesis of cardiolipin by transferring a phosphatidyl group from a second CDP-diacylglycerol to PG. It requires a divalent metal cation cofactor.

References:
PMID 16678169, PMID 21173190, PMID 22409430, PMID 18238778, PMID 16460752, PMID 24549054, PMID 7772607, PMID 14702039, PMID 17974005